One subsystem of Lactobacillus johnsonii strain LJ0 (Tjmoutinho/Lactobacillus), a genome-scale metabolic model of Lactobacillus johnsonii: 3 reactions and 3 genes.
The model file names no subsystems; reactions are grouped by the subsystem or pathway that their identifiers have in BiGG, VMH, KEGG or MetaCyc, so a group may be only a fragment of its pathway.

reaction | equation | compartment | EC | gene rule | PMID
glutamate racemase | L-Glutamate ⇌ D-Glutamate | cytosol | 5.1.1.3 | 33959_._304_._peg_._255 or 33959_._304_._peg_._1261 | -
UDP-N-acetylmuramoyl-L-alanine:D-glutamate ligase(ADP-forming) | ATP + D-Glutamate + UDP-N-acetylmuramoyl-L-alanine → ADP + Phosphate + H+ + UDP-N-acetylmuramoyl-L-alanyl-D-glutamate | cytosol | 6.3.2.9 | 33959_._304_._peg_._436 | -
UDP-N-acetylmuramate:L-alanine ligase (ADP-forming) | ATP + L-Alanine + UDP-MurNAc → ADP + Phosphate + H+ + UDP-N-acetylmuramoyl-L-alanine | cytosol | 6.3.2.8 | - | -

Subsystem: D-Glutamine and D-glutamate metabolism